A KEGG organism pathway
Organism: Acinetobacter baumannii BJAB07104 (Prokaryotes > Bacteria > other Gammaproteobacteria > Acinetobacter)
The steps and any description are KEGG's general ones. This genome's genes are matched to them by orthology.

## Reaction sequence 1 (genes listed for only part of it)
1) Pyruvate => (R)-2-Methylmalate. Reaction R07399. No gene is listed for this step.
2) (R)-2-Methylmalate <=> 2-Methylmaleate. (R)-2-Methylmalate <=> 2-Methylmaleate + H2O (R03896, EC 4.2.1.35). Catalysed by 3-isopropylmalate/(R)-2-methylmalate dehydratase large subunit: BJAB07104_00471; 3-isopropylmalate/(R)-2-methylmalate dehydratase small subunit: BJAB07104_00472.
3) 2-Methylmaleate <=> D-erythro-3-Methylmalate. 2-Methylmaleate + H2O <=> D-erythro-3-Methylmalate (R03898, EC 4.2.1.35). Catalysed by 3-isopropylmalate/(R)-2-methylmalate dehydratase large subunit: BJAB07104_00471; 3-isopropylmalate/(R)-2-methylmalate dehydratase small subunit: BJAB07104_00472.
4) D-erythro-3-Methylmalate <=> 2-Oxobutanoate. 2-Oxobutanoate + CO2 + NADH + H+ <=> D-erythro-3-Methylmalate + NAD+ (R00994, EC 1.1.1.85). Catalysed by 3-isopropylmalate dehydrogenase: BJAB07104_00474.

## Further reactions
- Pyruvate => (S)-2-Acetolactate. (S)-2-Acetolactate + CO2 <=> 2 Pyruvate (R00226, EC 2.2.1.6). Catalysed by acetolactate synthase I/II/III large subunit: BJAB07104_00596, BJAB07104_01053; acetolactate synthase I/III small subunit: BJAB07104_00597.
- Itaconate <=> Itaconyl-CoA. ATP + Itaconate + CoA <=> ADP + Orthophosphate + Itaconyl-CoA (R02404, EC 6.2.1.5). Catalysed by succinyl-CoA synthetase alpha subunit: BJAB07104_03035; succinyl-CoA synthetase beta subunit: BJAB07104_03036.

The pathway described above: C5-Branched dibasic acid metabolism - Acinetobacter baumannii BJAB07104
KEGG pathway abj00660
Class: Metabolism > Carbohydrate metabolism
